Path2Models BMID000000141886: Reactions with no subsystem (part 2 of 8)
Organism: Streptosporangium roseum (strain ATCC 12428 / DSM 43021 / JCM 3005 / NI 9100)
1036 reactions and 1009 genes.

123. MNXR11020_i, EC 1.1.3.6
   cholesterol + dioxygen <=> hydrogen peroxide + cholest-5-en-3-one  (intracellular)
   Genes: MetaCyc_GI0V_4276_MONOMER

124. MNXR22310_i, EC 5.3.3.1
   cholest-4-en-3-one <=> cholest-5-en-3-one  (intracellular)
   Genes: MetaCyc_GI0V_4276_MONOMER

125. MNXR62694_i, EC 1.1.1.-
   H(+) + NADH(2-) + dioxygen + 3-oxocholest-4-en-26-ol <=> 3-oxocholest-4-en-26-al + 2 H2O + NAD(+)  (intracellular)
   Genes: MetaCyc_GI0V_8282_MONOMER

126. MNXR62693_i, EC 1.2.1.-
   4 H(+) + NADH(2-) + 3-oxocholest-4-en-26-oate <=> 3-oxocholest-4-en-26-al + H2O + NAD(+)  (intracellular)
   Genes: MetaCyc_GI0V_8282_MONOMER

127. L-Histidinol:NAD+ oxidoreductase, EC 1.1.1.23
   3 H(+) + 2 NADH(2-) + L-histidine zwitterion <=> L-histidinol(1+) + H2O + 2 NAD(+)  (intracellular)
   Genes: Sros_2907 or MetaCyc_GI0V_2929_MONOMER
   KEGG R01158

128. MNXR62107_i, EC 1.8.1.-
   H2O + NAD(+) + a primary alcohol <=> H(+) + NADH(2-) + alkyl hydroperoxide  (intracellular)
   Genes: MetaCyc_GI0V_23_MONOMER or MetaCyc_GI0V_3863_MONOMER or MetaCyc_GI0V_5260_MONOMER or MetaCyc_GI0V_6611_MONOMER or MetaCyc_GI0V_8803_MONOMER

129. MNXR61450_i, EC 1.11.1.15
   [protein]-disulfide + H2O + a primary alcohol <=> alkyl hydroperoxide + 2 peptidyl-cysteine  (intracellular)
   Genes: MetaCyc_GI0V_775_MONOMER or MetaCyc_GI0V_2176_MONOMER or MetaCyc_GI0V_6563_MONOMER or MetaCyc_GI0V_6610_MONOMER or MetaCyc_GI0V_7087_MONOMER

130. MNXR63926_i, EC 1.11.1.15
   thioredoxin + alkyl hydroperoxide <=> thioredoxin disulfide + H2O + a primary alcohol  (intracellular)
   Genes: MetaCyc_GI0V_775_MONOMER or MetaCyc_GI0V_1764_MONOMER or MetaCyc_GI0V_2176_MONOMER or MetaCyc_GI0V_6563_MONOMER or MetaCyc_GI0V_6610_MONOMER or MetaCyc_GI0V_7087_MONOMER

131. MNXR37148_i, EC 3.8.1.5
   halide + a primary alcohol <=> 1-haloalkanes + H2O  (intracellular)
   Genes: MetaCyc_GI0V_5129_MONOMER or MetaCyc_GI0V_8017_MONOMER

132. Glycerophosphodiester glycerophosphohydrolase, EC 3.1.4.46
   H2O + glycerol 1-phosphodiester <=> H(+) + sn-glycerol 3-phosphate(2-) + a primary alcohol  (intracellular)
   Genes: MetaCyc_GI0V_394_MONOMER or MetaCyc_GI0V_1057_MONOMER or MetaCyc_GI0V_5536_MONOMER or MetaCyc_GI0V_7984_MONOMER
   KEGG R00857

133. MNXR37387_i, EC 1.1.2.8
   a primary alcohol + 2 an oxidized cytochrome c550 <=> aldehyde + 2 a reduced cytochrome c550  (intracellular)
   Genes: MetaCyc_GI0V_378_MONOMER or MetaCyc_GI0V_614_MONOMER or MetaCyc_GI0V_987_MONOMER or MetaCyc_GI0V_1996_MONOMER or MetaCyc_GI0V_3648_MONOMER or MetaCyc_GI0V_4133_MONOMER or MetaCyc_GI0V_4228_MONOMER or MetaCyc_GI0V_4387_MONOMER or MetaCyc_GI0V_5066_MONOMER or MetaCyc_GI0V_5135_MONOMER or MetaCyc_GI0V_5784_MONOMER or MetaCyc_GI0V_6325_MONOMER or MetaCyc_GI0V_6942_MONOMER or MetaCyc_GI0V_7978_MONOMER

134. Alkanal,reduced-FMN:oxygen oxidoreductase (1-hydroxylating, luminescing), EC 1.14.14.3
   2 H(+) + H2O + hnu + flavin mononucleotide + fatty acid anion <=> FMNH2 + aldehyde + dioxygen  (intracellular)
   Genes: MetaCyc_GI0V_1991_MONOMER or MetaCyc_GI0V_2035_MONOMER or MetaCyc_GI0V_2121_MONOMER or MetaCyc_GI0V_9373_MONOMER
   KEGG R03536

135. alcohol:azurin oxidoreductase, EC 1.1.9.1
   a primary alcohol + an oxidized azurin <=> aldehyde + a reduced azurin  (intracellular)
   Genes: MetaCyc_GI0V_378_MONOMER or MetaCyc_GI0V_614_MONOMER or MetaCyc_GI0V_987_MONOMER or MetaCyc_GI0V_1996_MONOMER or MetaCyc_GI0V_3648_MONOMER or MetaCyc_GI0V_4133_MONOMER or MetaCyc_GI0V_4228_MONOMER or MetaCyc_GI0V_4387_MONOMER or MetaCyc_GI0V_5066_MONOMER or MetaCyc_GI0V_5135_MONOMER or MetaCyc_GI0V_5784_MONOMER or MetaCyc_GI0V_6325_MONOMER or MetaCyc_GI0V_6942_MONOMER or MetaCyc_GI0V_7978_MONOMER
   KEGG R09480

136. MNXR37386_i, EC 1.1.2.7
   2 an oxidized cytochrome cL + a primary alcohol <=> 2 a reduced cytochrome cL + aldehyde  (intracellular)
   Genes: MetaCyc_GI0V_378_MONOMER or MetaCyc_GI0V_614_MONOMER or MetaCyc_GI0V_987_MONOMER or MetaCyc_GI0V_1996_MONOMER or MetaCyc_GI0V_3648_MONOMER or MetaCyc_GI0V_4133_MONOMER or MetaCyc_GI0V_4228_MONOMER or MetaCyc_GI0V_4387_MONOMER or MetaCyc_GI0V_5066_MONOMER or MetaCyc_GI0V_5135_MONOMER or MetaCyc_GI0V_5784_MONOMER or MetaCyc_GI0V_6325_MONOMER or MetaCyc_GI0V_6942_MONOMER or MetaCyc_GI0V_7978_MONOMER

137. primary_alcohol:NADP+ oxidoreductase, EC 1.1.1.2, 1.1.1.71
   H(+) + aldehyde + NADPH <=> NADP(+) + a primary alcohol  (intracellular)
   Genes: MetaCyc_GI0V_378_MONOMER or MetaCyc_GI0V_614_MONOMER or MetaCyc_GI0V_987_MONOMER or MetaCyc_GI0V_1996_MONOMER or MetaCyc_GI0V_3648_MONOMER or MetaCyc_GI0V_4133_MONOMER or MetaCyc_GI0V_4228_MONOMER or MetaCyc_GI0V_4387_MONOMER or MetaCyc_GI0V_5066_MONOMER or MetaCyc_GI0V_5135_MONOMER or MetaCyc_GI0V_5784_MONOMER or MetaCyc_GI0V_6325_MONOMER or MetaCyc_GI0V_6942_MONOMER or MetaCyc_GI0V_7978_MONOMER
   KEGG R00625, R07328

138. alpha-L-fucoside fucohydrolase, EC 3.2.1.51
   H2O + alpha-L-fucoside <=> L-fucose + a primary alcohol  (intracellular)
   Genes: MetaCyc_GI0V_4506_MONOMER or MetaCyc_GI0V_8281_MONOMER
   KEGG R03162

139. MNXR61891_i, EC 3.2.1.31
   acceptor beta-D-glucuronoside + H2O <=> a primary alcohol + D-glucuronate  (intracellular)

140. phosphate-monoester phosphohydrolase, EC 3.1.3.1, 3.1.3.2
   a primary alcohol + phosphate <=> phosphate monoester (0) + H2O  (intracellular)
   Genes: MetaCyc_GI0V_4079_MONOMER or MetaCyc_GI0V_9434_MONOMER or MetaCyc_GI0V_2915_MONOMER or MetaCyc_GI0V_3250_MONOMER or MetaCyc_GI0V_6154_MONOMER
   KEGG R00626

141. alkane,reduced-flavoprotein:oxygen oxidoreductase (RH-hydroxylating), EC 1.14.14.1
   H2O + an oxidized flavoprotein + a primary alcohol <=> a reduced flavoprotein + A + dioxygen  (intracellular)
   Genes: MetaCyc_GI0V_2542_MONOMER or MetaCyc_GI0V_3181_MONOMER or MetaCyc_GI0V_3214_MONOMER or MetaCyc_GI0V_3733_MONOMER or MetaCyc_GI0V_4208_MONOMER or MetaCyc_GI0V_4585_MONOMER or MetaCyc_GI0V_4957_MONOMER or MetaCyc_GI0V_4964_MONOMER or MetaCyc_GI0V_5039_MONOMER or MetaCyc_GI0V_5266_MONOMER or MetaCyc_GI0V_5361_MONOMER or MetaCyc_GI0V_5373_MONOMER or MetaCyc_GI0V_5453_MONOMER or MetaCyc_GI0V_6296_MONOMER or MetaCyc_GI0V_6466_MONOMER or MetaCyc_GI0V_6487_MONOMER or MetaCyc_GI0V_7029_MONOMER or MetaCyc_GI0V_7033_MONOMER or MetaCyc_GI0V_7042_MONOMER or MetaCyc_GI0V_7117_MONOMER or MetaCyc_GI0V_7187_MONOMER or MetaCyc_GI0V_7188_MONOMER or MetaCyc_GI0V_7189_MONOMER or MetaCyc_GI0V_7202_MONOMER or MetaCyc_GI0V_7531_MONOMER or MetaCyc_GI0V_7553_MONOMER or MetaCyc_GI0V_7716_MONOMER or MetaCyc_GI0V_8282_MONOMER or MetaCyc_GI0V_8790_MONOMER or MetaCyc_GI0V_8912_MONOMER or MetaCyc_GI0V_8944_MONOMER or MetaCyc_GI0V_9247_MONOMER
   KEGG R04122

142. MNXR61707_i, EC 3.2.1.40
   A + alpha-L-rhamnopyranose <=> an α L-rhamnoside + H2O  (intracellular)
   Genes: MetaCyc_GI0V_6596_MONOMER or MetaCyc_GI0V_8301_MONOMER

143. MNXR61712_i, EC 3.2.1.52
   an N-acetyl-β-D-hexosaminide + H2O <=> an N-acetyl-β-D-hexosamine + A  (intracellular)
   Genes: MetaCyc_GI0V_2201_MONOMER or MetaCyc_GI0V_2209_MONOMER or MetaCyc_GI0V_3083_MONOMER or MetaCyc_GI0V_5019_MONOMER or MetaCyc_GI0V_7780_MONOMER or MetaCyc_GI0V_9081_MONOMER or MetaCyc_GI0V_9177_MONOMER

144. MNXR57437_i, EC 1.11.2.3
   A + alkyl hydroperoxide <=> 2 a primary alcohol  (intracellular)
   Genes: MetaCyc_GI0V_3901_MONOMER or MetaCyc_GI0V_8852_MONOMER or MetaCyc_GI0V_9166_MONOMER

145. Carboxylic-ester hydrolase, EC 3.1.1.1
   H(+) + fatty acid anion + a primary alcohol <=> carboxylic ester + H2O  (intracellular)
   Genes: MetaCyc_GI0V_323_MONOMER or MetaCyc_GI0V_4433_MONOMER or MetaCyc_GI0V_5508_MONOMER or MetaCyc_GI0V_327_MONOMER or MetaCyc_GI0V_2020_MONOMER or MetaCyc_GI0V_4909_MONOMER or MetaCyc_GI0V_5641_MONOMER
   KEGG R00630

146. MNXR61703_i, EC 3.2.1.25
   H2O + beta-D-mannoside <=> beta-D-mannose + A  (intracellular)
   Genes: MetaCyc_GI0V_944_MONOMER or MetaCyc_GI0V_5337_MONOMER

147. MNXR22261_i, EC 1.4.3.19
   H(+) + 2-iminoacetate + hydrogen peroxide <=> glycine + dioxygen  (intracellular)
   Genes: MetaCyc_GI0V_2805_MONOMER

148. MNXR61836_i, EC 2.3.1.37
   H(+) + glycine + succinyl-CoA <=> CoA + CO(2) + 5-aminolevulinate  (intracellular)
   Genes: MetaCyc_GI0V_9321_MONOMER

149. MNXR22038_i
   H(+) + a reduced hydrogenase 3 + CO(2) <=> an oxidized hydrogenase 3 + formate  (intracellular)
   Genes: MetaCyc_GI0V_1337_MONOMER or MetaCyc_GI0V_3752_MONOMER

150. MNXR62576_i
   2 H(+) + a reduced hydrogenase 3 <=> an oxidized hydrogenase 3 + H2  (intracellular)

151. MNXR61916_i, EC 1.12.2.1
   2 H(+) + ferrocytochrome c3 <=> an oxidized cytochrome c3 + 2 H2  (intracellular)
   Genes: MetaCyc_GI0V_3840_MONOMER

152. MNXR63898_i, EC 1.12.99.6
   2 H(+) + H2 + a menaquinone <=> 2 H(+) + a menaquinol  (intracellular)
   Genes: MetaCyc_GI0V_4856_MONOMER

153. MNXR63934_i, EC 1.3.5.3
   protoporphyrinogen(2-) + 3 a menaquinone <=> 3 a menaquinol + Protoporphyrin  (intracellular)

154. hydrogen:(acceptor) oxidoreductase, EC 1.12.1.2, 1.12.2.1, 1.12.99.6
   AH2 <=> an oxidized electron acceptor + H2  (intracellular)
   KEGG R07182

155. MNXR62678_i, EC 1.3.99.-
   3-oxo-23,24-bisnorchol-4-en-22-oyl-CoA + an oxidized electron acceptor <=> 3-oxo-23,24-bisnorchol-4,17(20)-dien-22-oyl-CoA + AH2  (intracellular)

156. MNXR22339_i, EC 4.2.1.-
   3-oxo-23,24-bisnorchol-4,17(20)-dien-22-oyl-CoA + H2O <=> 3-oxo-23,24-bisnorchol-4-en-17-ol-22-oyl-CoA  (intracellular)
   Genes: MetaCyc_GI0V_8260_MONOMER

157. MNXR62679_i, EC 2.3.1.-
   androstenedione + propanoyl-CoA <=> 3-oxo-23,24-bisnorchol-4-en-17-ol-22-oyl-CoA  (intracellular)
   Genes: MetaCyc_GI0V_2111_MONOMER

158. MNXR62673_i, EC 1.3.99.-
   3-oxochol-4-en-24-oyl-CoA + an oxidized electron acceptor <=> 3-oxochol-4,22-dien-24-oyl-CoA + AH2  (intracellular)

159. MNXR22323_i, EC 4.2.1.-
   3-oxochol-4,22-dien-24-oyl-CoA + H2O <=> 22-hydroxy-3-oxochol-4-en-24-oyl-CoA  (intracellular)

160. MNXR22324_i, EC 1.1.1.35
   H(+) + NADH(2-) + 3,22-dioxochol-4-en-24-oyl-CoA <=> NAD(+) + 22-hydroxy-3-oxochol-4-en-24-oyl-CoA  (intracellular)
   Genes: MetaCyc_GI0V_1008_MONOMER or MetaCyc_GI0V_5071_MONOMER or MetaCyc_GI0V_6775_MONOMER

161. MNXR23934_i, EC 1.3.1.9
   H(+) + NADH(2-) + a trans-octadec-2-enoyl-[acp] <=> a stearoyl-[acp] + NAD(+)  (intracellular)

162. MNXR63775_i, EC 3.1.2.14
   H2O + a stearoyl-[acp] <=> H(+) + stearate + holo-[acyl-carrier protein]  (intracellular)
   Genes: MetaCyc_GI0V_6599_MONOMER

163. MNXR37883_i, EC 2.3.1.41
   CO(2) + a 3-oxo-dodecanoyl-[acp] + holo-[acyl-carrier protein] <=> a decanoyl-[acp] + a malonyl-[acp]  (intracellular)
   Genes: MetaCyc_GI0V_9354_MONOMER

164. MNXR23951_i, EC 1.3.1.9
   H(+) + NADH(2-) + a trans-Δ2-decenoyl-[acp] <=> a decanoyl-[acp] + NAD(+)  (intracellular)

165. MNXR63795_i, EC 2.3.1.41
   H(+) + a decanoyl-[acp] + malonyl-CoA <=> CoA + CO(2) + a 3-oxo-dodecanoyl-[acp]  (intracellular)
   Genes: MetaCyc_GI0V_1785_MONOMER or MetaCyc_GI0V_4180_MONOMER or MetaCyc_GI0V_4181_MONOMER or MetaCyc_GI0V_4218_MONOMER or MetaCyc_GI0V_4521_MONOMER or MetaCyc_GI0V_7104_MONOMER or MetaCyc_GI0V_9323_MONOMER or MetaCyc_GI0V_9354_MONOMER

166. MNXR23874_i, EC 1.1.1.100
   H(+) + NADPH + a 3-oxo-dodecanoyl-[acp] <=> a (R)-3-hydroxydodecanoyl-[acp] + NADP(+)  (intracellular)

167. MNXR23875_i, EC 4.2.1.59
   H2O + a trans dodec-2-enoyl-[acp] <=> a (R)-3-hydroxydodecanoyl-[acp]  (intracellular)

168. MNXR23932_i, EC 1.1.1.100
   H(+) + a 3-oxo-stearoyl-[acp] + NADPH <=> a (R)-3-hydroxystearoyl-[acp] + NADP(+)  (intracellular)

169. MNXR23933_i, EC 4.2.1.59
   a trans-octadec-2-enoyl-[acp] + H2O <=> a (R)-3-hydroxystearoyl-[acp]  (intracellular)

170. MNXR23894_i
   H(+) + a cis-vaccen-2-enoyl-[acp] + NADPH <=> a cis-vaccenoyl-[acp] + NADP(+)  (intracellular)

171. MNXR37890_i, EC 3.1.2.14
   H(+) + cis-vaccenate + holo-[acyl-carrier protein] <=> a cis-vaccenoyl-[acp] + H2O  (intracellular)
   Genes: MetaCyc_GI0V_6599_MONOMER

172. MNXR23892_i, EC 1.1.1.100
   H(+) + a 3-oxo-cis-vaccenoyl-[acp] + NADPH <=> a (R)-3-hydroxy-cis-vaccenoyl-[acp] + NADP(+)  (intracellular)

173. MNXR23893_i, EC 4.2.1.59
   a (R)-3-hydroxy-cis-vaccenoyl-[acp] <=> a cis-vaccen-2-enoyl-[acp] + H2O  (intracellular)

174. MNXR23882_i, EC 1.1.1.100
   H(+) + NADPH + a 3-oxo-palmitoyl-[acp] <=> an (R)-3-hydroxypalmitoyl-[acp] + NADP(+)  (intracellular)

175. MNXR20008_i, EC 4.2.1.59
   H2O + a trans hexadecenoyl-[acp] <=> an (R)-3-hydroxypalmitoyl-[acp]  (intracellular)

176. MNXR23878_i, EC 1.1.1.100
   H(+) + NADPH + a 3-oxo-myristoyl-[acp] <=> NADP(+) + an (3R)-3-hydroxymyristoyl-[acp]  (intracellular)

177. MNXR23879_i, EC 4.2.1.59
   H2O + a trans tetradec-2-enoyl-[acp] <=> an (3R)-3-hydroxymyristoyl-[acp]  (intracellular)

178. MNXR23868_i, EC 1.1.1.100
   H(+) + NADPH + a 3-oxo-octanoyl-[acp] <=> a (R)-3-hydroxyoctanoyl-[acp] + NADP(+)  (intracellular)

179. MNXR20007_i, EC 4.2.1.59
   H2O + a trans oct-2-enoyl-[acp] <=> a (R)-3-hydroxyoctanoyl-[acp]  (intracellular)

180. MNXR23861_i, EC 1.1.1.100
   H(+) + NADPH + an acetoacetyl-[acp] <=> NADP(+) + a (R)-3-hydroxybutanoyl-[acp]  (intracellular)

181. MNXR20006_i, EC 4.2.1.59
   H2O + a crotonyl-[acp] <=> a (R)-3-hydroxybutanoyl-[acp]  (intracellular)

182. MNXR23864_i, EC 1.1.1.100
   H(+) + NADPH + a 3-oxo-hexanoyl-[acp] <=> an (R)-3-hydroxyhexanoyl-[acp] + NADP(+)  (intracellular)

183. MNXR23865_i, EC 4.2.1.59
   H2O + a trans hex-2-enoyl-[acp] <=> an (R)-3-hydroxyhexanoyl-[acp]  (intracellular)

184. MNXR20965_i, EC 1.1.1.100
   H(+) + a 3-oxo-cis-Δ7-tetradecenoyl-[acp] + NADPH <=> a 3R-hydroxy cis Δ7-tetradecenoyl-[acp] + NADP(+)  (intracellular)

185. MNXR20966_i, EC 4.2.1.59
   a 3R-hydroxy cis Δ7-tetradecenoyl-[acp] <=> a trans-Δ3-cis-Δ7-tetradecenoyl-[acp] + H2O  (intracellular)

186. MNXR20967_i, EC 1.3.1.10
   H(+) + a trans-Δ3-cis-Δ7-tetradecenoyl-[acp] + NADPH <=> a cis-Δ7-tetradecenoyl-[acp] + NADP(+)  (intracellular)

187. MNXR37316_i, EC 2.3.1.41
   a 3-oxo-cis-Δ9-hexadecenoyl-[acp] + CO(2) + holo-[acyl-carrier protein] <=> a cis-Δ7-tetradecenoyl-[acp] + a malonyl-[acp]  (intracellular)
   Genes: MetaCyc_GI0V_9354_MONOMER

188. MNXR64018_i, EC 2.3.1.41
   a cis-delta19-C38:1-[acp] + a malonyl-[acp] <=> a cis-delta21-3-oxo-C40:1-[acp] + CO(2) + holo-[acyl-carrier protein]  (intracellular)
   Genes: MetaCyc_GI0V_9354_MONOMER

189. RXN3O-1803
   a palmitoyl-[acp] + a malonyl-[acp] <=> a 3-oxo-stearoyl-[acp] + CO(2) + holo-[acyl-carrier protein]  (intracellular)
   Genes: MetaCyc_GI0V_9354_MONOMER

190. MNXR63788_i, EC 2.3.1.41
   H(+) + a palmitoyl-[acp] + malonyl-CoA <=> a 3-oxo-stearoyl-[acp] + CoA + CO(2)  (intracellular)
   Genes: MetaCyc_GI0V_1785_MONOMER or MetaCyc_GI0V_4180_MONOMER or MetaCyc_GI0V_4181_MONOMER or MetaCyc_GI0V_4218_MONOMER or MetaCyc_GI0V_4521_MONOMER or MetaCyc_GI0V_7104_MONOMER or MetaCyc_GI0V_9323_MONOMER or MetaCyc_GI0V_9354_MONOMER

191. MNXR61624_i, EC 1.2.1.-
   CoA + 4-methyl-2-oxopentanoate + NAD(+) <=> NADH(2-) + CO(2) + isovaleryl-CoA  (intracellular)
   Genes: MetaCyc_GI0V_623_MONOMER

192. MNXR63858_i, EC 1.3.8.4
   an oxidized electron-transfer flavoprotein + isovaleryl-CoA <=> a reduced electron-transfer flavoprotein + 3-methylcrotonyl-CoA  (intracellular)

193. MNXR36760_i, EC 1.3.8.5
   an oxidized electron-transfer flavoprotein + 2-methylbutanoyl-CoA <=> a reduced electron-transfer flavoprotein + 2-methylbut-2-enoyl-CoA  (intracellular)

194. MNXR20413_i, EC 1.3.8.-
   an oxidized electron-transfer flavoprotein + glutaryl-CoA(5-) <=> a reduced electron-transfer flavoprotein + trans-glutaconyl-CoA  (intracellular)
   Genes: MetaCyc_GI0V_5779_MONOMER or MetaCyc_GI0V_6951_MONOMER

195. MNXR20414_i, EC 1.3.8.6
   CO(2) + crotonoyl-CoA(4-) + a reduced electron-transfer flavoprotein <=> an oxidized electron-transfer flavoprotein + glutaryl-CoA(5-)  (intracellular)
   Genes: MetaCyc_GI0V_5779_MONOMER or MetaCyc_GI0V_6951_MONOMER

196. MNXR20180_i, EC 1.3.8.1
   crotonoyl-CoA(4-) + a reduced electron-transfer flavoprotein <=> an oxidized electron-transfer flavoprotein + butanoyl-CoA  (intracellular)

197. MNXR24757_i, EC 1.5.8.3
   H2O + an oxidized electron-transfer flavoprotein + sarcosine <=> a reduced electron-transfer flavoprotein + glycine + formaldehyde  (intracellular)

198. MNXR20309_i, EC 1.5.8.4
   H2O + an oxidized electron-transfer flavoprotein + N,N-dimethylglycine zwitterion <=> a reduced electron-transfer flavoprotein + sarcosine + formaldehyde  (intracellular)
   Genes: MetaCyc_GI0V_3881_MONOMER

199. MNXR63112_i, EC 1.3.8.7
   an oxidized electron-transfer flavoprotein + decanoyl-CoA <=> a reduced electron-transfer flavoprotein + trans-dec-2-enoyl-CoA  (intracellular)
   Genes: MetaCyc_GI0V_1067_MONOMER or MetaCyc_GI0V_1447_MONOMER or MetaCyc_GI0V_2003_MONOMER or MetaCyc_GI0V_3498_MONOMER or MetaCyc_GI0V_4025_MONOMER or MetaCyc_GI0V_6173_MONOMER or MetaCyc_GI0V_6748_MONOMER or MetaCyc_GI0V_7023_MONOMER or MetaCyc_GI0V_7839_MONOMER or MetaCyc_GI0V_8261_MONOMER or MetaCyc_GI0V_9039_MONOMER

200. MNXR62459_i, EC 1.3.8.7
   an oxidized electron-transfer flavoprotein + a medium-chain 2,3,4-saturated fatty acyl CoA <=> a reduced electron-transfer flavoprotein + a medium-chain trans-2,3-dehydroacyl-CoA  (intracellular)
   Genes: MetaCyc_GI0V_1067_MONOMER or MetaCyc_GI0V_1447_MONOMER or MetaCyc_GI0V_2003_MONOMER or MetaCyc_GI0V_3498_MONOMER or MetaCyc_GI0V_4025_MONOMER or MetaCyc_GI0V_6173_MONOMER or MetaCyc_GI0V_6748_MONOMER or MetaCyc_GI0V_7023_MONOMER or MetaCyc_GI0V_7839_MONOMER or MetaCyc_GI0V_8261_MONOMER or MetaCyc_GI0V_9039_MONOMER

201. MNXR61857_i, EC 1.3.8.-
   an oxidized electron-transfer flavoprotein + a 2,3,4-saturated fatty acyl CoA <=> a reduced electron-transfer flavoprotein + a trans-2-enoyl-CoA  (intracellular)
   Genes: MetaCyc_GI0V_1067_MONOMER or MetaCyc_GI0V_1447_MONOMER or MetaCyc_GI0V_2003_MONOMER or MetaCyc_GI0V_3498_MONOMER or MetaCyc_GI0V_4025_MONOMER or MetaCyc_GI0V_6173_MONOMER or MetaCyc_GI0V_6748_MONOMER or MetaCyc_GI0V_7023_MONOMER or MetaCyc_GI0V_7839_MONOMER or MetaCyc_GI0V_8261_MONOMER or MetaCyc_GI0V_9039_MONOMER

202. MNXR20332_i, EC 5.3.3.8
   a cis-3-enoyl-CoA <=> a trans-2-enoyl-CoA  (intracellular)
   Genes: MetaCyc_GI0V_6775_MONOMER

203. MNXR22911_i, EC 4.2.1.119
   H2O + a trans-2-enoyl-CoA <=> a (3R)-3-hydroxyacyl-CoA  (intracellular)
   Genes: MetaCyc_GI0V_298_MONOMER or MetaCyc_GI0V_1493_MONOMER or MetaCyc_GI0V_2083_MONOMER or MetaCyc_GI0V_2355_MONOMER or MetaCyc_GI0V_2397_MONOMER or MetaCyc_GI0V_4023_MONOMER or MetaCyc_GI0V_6000_MONOMER or MetaCyc_GI0V_6404_MONOMER or MetaCyc_GI0V_6500_MONOMER or MetaCyc_GI0V_8187_MONOMER or MetaCyc_GI0V_8422_MONOMER or MetaCyc_GI0V_8492_MONOMER

204. MNXR20609_i, EC 5.1.2.3
   a (3R)-3-hydroxyacyl-CoA <=> a (3S)-3-hydroxyacyl-CoA  (intracellular)
   Genes: MetaCyc_GI0V_6775_MONOMER

205. MNXR61444_i, EC 1.1.1.211, 1.1.1.35
   H(+) + NADH(2-) + 3-oxo-fatty acyl-CoA(4-) <=> a (3S)-3-hydroxyacyl-CoA + NAD(+)  (intracellular)
   Genes: MetaCyc_GI0V_1008_MONOMER or MetaCyc_GI0V_5071_MONOMER or MetaCyc_GI0V_6775_MONOMER

206. MNXR20333_i, EC 4.2.1.17, 4.2.1.74
   H2O + a trans-2-enoyl-CoA <=> a (3S)-3-hydroxyacyl-CoA  (intracellular)
   Genes: MetaCyc_GI0V_298_MONOMER or MetaCyc_GI0V_1493_MONOMER or MetaCyc_GI0V_2083_MONOMER or MetaCyc_GI0V_2355_MONOMER or MetaCyc_GI0V_2397_MONOMER or MetaCyc_GI0V_4023_MONOMER or MetaCyc_GI0V_6000_MONOMER or MetaCyc_GI0V_6404_MONOMER or MetaCyc_GI0V_6500_MONOMER or MetaCyc_GI0V_8187_MONOMER or MetaCyc_GI0V_8422_MONOMER or MetaCyc_GI0V_8492_MONOMER or MetaCyc_GI0V_236_MONOMER

207. MNXR23954_i, EC 1.3.1.9
   H(+) + NADH(2-) + a trans hexadecenoyl-[acp] <=> a palmitoyl-[acp] + NAD(+)  (intracellular)

208. MNXR38007_i, EC 2.3.1.51
   1-palmitoyl-sn-glycerol 3-phosphate + a palmitoyl-[acp] <=> dipalmitoyl phosphatidate + holo-[acyl-carrier protein]  (intracellular)

209. MNXR37880_i, EC 2.3.1.41
   CO(2) + a 3-oxo-hexanoyl-[acp] + holo-[acyl-carrier protein] <=> a butyryl-[acp] + a malonyl-[acp]  (intracellular)
   Genes: MetaCyc_GI0V_9354_MONOMER

210. MNXR23948_i, EC 1.3.1.9
   H(+) + NADH(2-) + a crotonyl-[acp] <=> a butyryl-[acp] + NAD(+)  (intracellular)

211. MNXR63792_i, EC 2.3.1.41
   H(+) + a butyryl-[acp] + malonyl-CoA <=> CoA + CO(2) + a 3-oxo-hexanoyl-[acp]  (intracellular)
   Genes: MetaCyc_GI0V_1785_MONOMER or MetaCyc_GI0V_4180_MONOMER or MetaCyc_GI0V_4181_MONOMER or MetaCyc_GI0V_4218_MONOMER or MetaCyc_GI0V_4521_MONOMER or MetaCyc_GI0V_7104_MONOMER or MetaCyc_GI0V_9323_MONOMER or MetaCyc_GI0V_9354_MONOMER

212. MNXR55115_i, EC 3.5.1.6
   H(+) + H(+) + 3-ureido-isobutyrate + H2O <=> CO(2) + NH4(+) + (R)-3-aminoisobutyric acid zwitterion  (intracellular)

213. 3-(indol-3-yl)pyruvate:ferredoxin oxidoreductase (decarboxylating,CoA-indole-acetylating), EC 1.2.7.8
   CO(2) + reduced ferredoxin + indol-3-ylacetyl-CoA(4-) <=> CoA + oxidized ferredoxin + 3-(indol-3-yl)pyruvate  (intracellular)
   Genes: MetaCyc_GI0V_3378_MONOMER
   KEGG R07161

214. L-glutamate:ferredoxin oxidoreductase (deaminating), EC 1.4.7.1
   3 H(+) + NH4(+) + 2 reduced ferredoxin + 2-oxoglutarate <=> 2 oxidized ferredoxin + H2O + L-glutamate  (intracellular)
   Genes: MetaCyc_GI0V_2971_MONOMER
   KEGG R10086

215. MNXR61480_i, EC 1.2.7.3
   CO(2) + 2 reduced ferredoxin + succinyl-CoA <=> CoA + 2 oxidized ferredoxin + 2-oxoglutarate  (intracellular)
   Genes: MetaCyc_GI0V_667_MONOMER

216. L-Lysine:2-oxoglutarate 6-aminotransferase, EC 2.6.1.36
   2-oxoglutarate + L-lysinium(1+) <=> allysine zwitterion + L-glutamate  (intracellular)
   Genes: Sros_7678 or MetaCyc_GI0V_7736_MONOMER
   KEGG R00457

217. MNXR63001_i
   L-glutamate + N-acetylglutaminylglutamine amide <=> L-glutamine zwitterion + N-acetylglutaminylglutamine  (intracellular)
   Genes: MetaCyc_GI0V_2639_MONOMER or MetaCyc_GI0V_7558_MONOMER

218. MNXR36807_i, EC 2.6.1.50
   1-ammonio-1-deoxy-scyllo-inositol + 2-oxoglutaramate <=> L-glutamine zwitterion + 2D-2,3,5/4,6-pentahydroxycyclohexanone  (intracellular)
   Genes: MetaCyc_GI0V_2382_MONOMER

219. MNXR37199_i, EC 1.1.1.18
   H(+) + NADH(2-) + 2D-2,3,5/4,6-pentahydroxycyclohexanone <=> myo-inositol + NAD(+)  (intracellular)
   Genes: MetaCyc_GI0V_5591_MONOMER or MetaCyc_GI0V_8567_MONOMER

220. MNXR62244_i, EC 3.1.3.25
   myo-inositol + phosphate <=> 1D-myo-inositol (5)-monophosphate + H2O  (intracellular)
   Genes: MetaCyc_GI0V_877_MONOMER or MetaCyc_GI0V_5602_MONOMER or MetaCyc_GI0V_6820_MONOMER

221. MNXR58022_i, EC 3.1.3.25
   H2O + 1D-myo-inositol 6-phosphate(2-) <=> myo-inositol + phosphate  (intracellular)
   Genes: MetaCyc_GI0V_877_MONOMER or MetaCyc_GI0V_5602_MONOMER or MetaCyc_GI0V_6820_MONOMER

222. MNXR37344_i, EC 3.1.3.25
   H2O + myo-inositol monophosphate <=> myo-inositol + phosphate  (intracellular)
   Genes: MetaCyc_GI0V_877_MONOMER or MetaCyc_GI0V_5602_MONOMER or MetaCyc_GI0V_6820_MONOMER

223. MNXR63326_i
   H2O + 1D-myo-inositol (2) monophosphate <=> myo-inositol + phosphate  (intracellular)

224. MNXR23953_i, EC 1.3.1.9
   H(+) + NADH(2-) + a trans tetradec-2-enoyl-[acp] <=> a myristoyl-[acp] + NAD(+)  (intracellular)

225. MNXR63797_i, EC 2.3.1.41
   H(+) + a myristoyl-[acp] + malonyl-CoA <=> CoA + CO(2) + a 3-oxo-palmitoyl-[acp]  (intracellular)
   Genes: MetaCyc_GI0V_1785_MONOMER or MetaCyc_GI0V_4180_MONOMER or MetaCyc_GI0V_4181_MONOMER or MetaCyc_GI0V_4218_MONOMER or MetaCyc_GI0V_4521_MONOMER or MetaCyc_GI0V_7104_MONOMER or MetaCyc_GI0V_9323_MONOMER or MetaCyc_GI0V_9354_MONOMER

226. MNXR37885_i, EC 2.3.1.41
   CO(2) + a 3-oxo-palmitoyl-[acp] + holo-[acyl-carrier protein] <=> a myristoyl-[acp] + a malonyl-[acp]  (intracellular)

227. MNXR37325_i, EC 3.1.2.14
   H2O + a myristoyl-[acp] <=> myristate + holo-[acyl-carrier protein]  (intracellular)
   Genes: MetaCyc_GI0V_6599_MONOMER

228. MNXR64033_i, EC 2.3.1.41
   a cis-delta7-C26:1-[acp] + a malonyl-[acp] <=> a cis-delta9-3-oxo-C28:1-[acp] + CO(2) + holo-[acyl-carrier protein]  (intracellular)
   Genes: MetaCyc_GI0V_9354_MONOMER

229. MNXR37413_i, EC 2.3.1.41
   a 3-oxo-pimelyl-[acp] methyl ester + CO(2) + holo-[acyl-carrier protein] <=> a glutaryl-[acp] methyl ester + a malonyl-[acp]  (intracellular)
   Genes: MetaCyc_GI0V_9354_MONOMER

230. MNXR21508_i, EC 1.3.1.10
   H(+) + an enoylglutaryl-[acp] methyl ester + NADPH <=> a glutaryl-[acp] methyl ester + NADP(+)  (intracellular)

231. MNXR20969_i, EC 1.1.1.100
   H(+) + a 3-oxo-cis-Δ9-hexadecenoyl-[acp] + NADPH <=> a 3R-hydroxy cis Δ9-hexadecenoyl-[acp] + NADP(+)  (intracellular)

232. MNXR20970_i, EC 4.2.1.59
   a 3R-hydroxy cis Δ9-hexadecenoyl-[acp] <=> a trans-Δ3-cis-Δ9-hexadecenoyl-[acp] + H2O  (intracellular)

233. RXN-14050
   1-pyrroline-3-hydroxy-5-carboxylate + NADP(+) + 2 H2O <=> NADPH + H(+) + 4-hydroxy-L-glutamate: C5H8NO5  (intracellular)
   Genes: MetaCyc_GI0V_3119_MONOMER

234. reduced-riboflavin:NADP+ oxidoreductase, EC 1.5.1.30, 1.5.1.41
   2 H(+) + riboflavin + NADPH <=> H(+) + reduced riboflavin + NADP(+)  (intracellular)
   Genes: MetaCyc_GI0V_3609_MONOMER or MetaCyc_GI0V_5674_MONOMER or MetaCyc_GI0V_8337_MONOMER
   KEGG R05707

235. RXN-14014
   (4S)-4-hydroxy-2,3,4,5-tetrahydro-(2S)-dipicolinate + NADPH + H(+) <=> (S)-2,3,4,5-tetrahydrodipicolinate(2-) + NADP(+) + H2O  (intracellular)
   Genes: MetaCyc_GI0V_2152_MONOMER or MetaCyc_GI0V_4278_MONOMER or MetaCyc_GI0V_8329_MONOMER

236. MNXR63197_i
   H(+) + 3-oxo-3-phenylpropionyl-CoA + NADPH <=> 3-hydroxy-3-phenylpropionyl-CoA + NADP(+)  (intracellular)

237. MNXR22491_i
   H2O + (E)-cinnamoyl-CoA(4-) <=> 3-hydroxy-3-phenylpropionyl-CoA  (intracellular)

238. MNXR19616_i, EC 1.1.1.100
   H(+) + NADPH + a 3-oxoacyl-[acp] <=> NADP(+) + a (3R)-3-hydroxyacyl-[acyl-carrier protein]  (intracellular)

239. MNXR19611_i, EC 4.2.1.59
   H2O + a trans-2-enoyl-[acyl-carrier protein] <=> a (3R)-3-hydroxyacyl-[acyl-carrier protein]  (intracellular)

240. MNXR20331_i, EC 1.3.1.10
   H(+) + a trans-2-enoyl-[acyl-carrier protein] + NADPH <=> NADP(+) + a 2,3,4-saturated fatty acyl-[acp]  (intracellular)

241. MNXR20330_i, EC 1.3.1.9
   H(+) + NADH(2-) + a trans-2-enoyl-[acyl-carrier protein] <=> a 2,3,4-saturated fatty acyl-[acp] + NAD(+)  (intracellular)

242. MNXR36837_i, EC 2.3.1.41
   CO(2) + a 3-oxoacyl-[acp] + holo-[acyl-carrier protein] <=> a 2,3,4-saturated fatty acyl-[acp] + a malonyl-[acp]  (intracellular)
   Genes: MetaCyc_GI0V_4219_MONOMER or MetaCyc_GI0V_5979_MONOMER or MetaCyc_GI0V_9354_MONOMER

243. MNXR63931_i, EC 2.3.1.51
   a 1,2-diacylglycerol-3-phosphate + holo-[acyl-carrier protein] <=> 1-acyl-sn-glycerol 3-phosphate + a 2,3,4-saturated fatty acyl-[acp]  (intracellular)

244. acyl-ACP:1-acyl-sn-glycerol-3-phosphate 2-O-acyltransferase, EC 2.3.1.51
   a 1,2-diacylglycerol-3-phosphate + holo-[acyl-carrier protein] <=> 1-acyl-sn-glycerol 3-phosphate + acyl-[acyl-carrier protein]  (intracellular)
   Genes: MetaCyc_GI0V_2728_MONOMER or MetaCyc_GI0V_3078_MONOMER or MetaCyc_GI0V_4093_MONOMER or MetaCyc_GI0V_8072_MONOMER
   KEGG R09381

245. MNXR37894_i, EC 2.3.1.-
   1-acyl-sn-glycerol 3-phosphate + phosphate <=> acyl monophosphate + sn-glycerol 3-phosphate(2-)  (intracellular)
   Genes: MetaCyc_GI0V_3857_MONOMER

246. MNXR63780_i
   phosphate + acyl-[acyl-carrier protein] <=> acyl monophosphate + holo-[acyl-carrier protein]  (intracellular)

247. MNXR64084_i, EC 2.3.1.41
   a cis-delta15-C34:1-[acp] + a malonyl-[acp] <=> a cis-delta17-3-oxo-C36:1-[acp] + CO(2) + holo-[acyl-carrier protein]  (intracellular)
   Genes: MetaCyc_GI0V_9354_MONOMER

248. MNXR64009_i, EC 2.3.1.41
   a cis-delta17-C36:1-[acp] + a malonyl-[acp] <=> a cis-delta19-3-oxo-C38:1-[acp] + CO(2) + holo-[acyl-carrier protein]  (intracellular)
   Genes: MetaCyc_GI0V_9354_MONOMER

249. MNXR64020_i, EC 2.3.1.41
   a cis-delta11-3-oxo-C30:1-[acp] + CO(2) + holo-[acyl-carrier protein] <=> a cis-delta9-C28:1-[acp] + a malonyl-[acp]  (intracellular)
   Genes: MetaCyc_GI0V_9354_MONOMER

250. MNXR64045_i, EC 2.3.1.41
   a cis-delta5-C24:1-[acp] + a malonyl-[acp] <=> a cis-delta7-3-oxo-C26:1-[acp] + CO(2) + holo-[acyl-carrier protein]  (intracellular)
   Genes: MetaCyc_GI0V_9354_MONOMER

251. MNXR64034_i, EC 2.3.1.41
   a cis-delta11-C30:1-[acp] + a malonyl-[acp] <=> a cis-delta13-3-oxo-C32:1-[acp] + CO(2) + holo-[acyl-carrier protein]  (intracellular)
   Genes: MetaCyc_GI0V_9354_MONOMER